HP (mendessoares/MMinte): Transport
Organism: Helicobacter pylori 26695
38 reactions and 21 genes.
The model file names no subsystems; reactions are grouped by the subsystem or pathway that their identifiers have in BiGG, VMH, KEGG or MetaCyc, so a group may be only a fragment of its pathway.

1. acrylamide transport via diffusion (AAtr)
   Acrylamide [extracellular space] <=> Acrylamide [cytosol]

2. adenosine transport in via proton symport (ADNt2)
   Adenosine [extracellular space] + H+ [extracellular space] => Adenosine [cytosol] + H+ [cytosol]
   Genes: HP1180

3. phosphoribosylaminoimidazole carboxylase (AIRC2r)
   5-amino-1-(5-phospho-D-ribosyl)imidazole [[] + ATP C10H12N5O13P3 [cytosol] + Bicarbonate [cytosol] <=> 5-phosphoribosyl-5-carboxyaminoimidazole [cytosol] + ADP C10H12N5O10P2 [cytosol] + H+ [cytosol] + Phosphate [cytosol]

4. L-asparagine transport in via proton symport (ASNt2)
   asn-L [extracellular space] + H+ [extracellular space] => asn-L [cytosol] + H+ [cytosol]
   Genes: HP0724

5. L-aspartate reversible transport via proton symport (ASPt2r)
   asp-L [extracellular space] + H+ [extracellular space] <=> asp-L [cytosol] + H+ [cytosol]
   Genes: HP0724

6. L-cysteine transport via ABC system (CYSabc), EC 3.6.3.21
   ATP C10H12N5O13P3 [cytosol] + cys-L [extracellular space] + H2O [cytosol] => ADP C10H12N5O10P2 [cytosol] + cys-L [cytosol] + H+ [cytosol] + Phosphate [cytosol]

7. cytidine transport in via proton symport (CYTDt2)
   Cytidine [extracellular space] + H+ [extracellular space] => Cytidine [cytosol] + H+ [cytosol]
   Genes: HP1180

8. D-Alanine transport via proton symport (DALAt2)
   ala-D [extracellular space] + H+ [extracellular space] => ala-D [cytosol] + H+ [cytosol]
   Genes: HP0942

9. D-serine transport via proton symport (DSERt2)
   H+ [extracellular space] + ser-D [extracellular space] => H+ [cytosol] + ser-D [cytosol]
   Genes: HP0942

10. iron (II) transport via ABC system (FE2abc)
   ATP C10H12N5O13P3 [cytosol] + Fe2+ [extracellular space] + H2O [cytosol] => ADP C10H12N5O10P2 [cytosol] + Fe2+ [cytosol] + H+ [cytosol] + Phosphate [cytosol]
   Genes: HP0687

11. iron (III) dicitrate transport via ABC system (FEDCabc)
   ATP C10H12N5O13P3 [cytosol] + 2 Citrate [extracellular space] + Iron (Fe3+) [extracellular space] + H2O [cytosol] => ADP C10H12N5O10P2 [cytosol] + 2 Citrate [cytosol] + Iron (Fe3+) [cytosol] + H+ [cytosol] + Phosphate [cytosol]
   Genes: (HP0889 and HP0888) or (HP0807 or HP0686 or HP1400)

12. fumarate transport out via proton antiport (FUMt3)
   Fumarate [cytosol] + H+ [extracellular space] => Fumarate [extracellular space] + H+ [cytosol]

13. D-galactose transport in via proton symport (GALt2)
   D-Galactose [extracellular space] + H+ [extracellular space] => D-Galactose [cytosol] + H+ [cytosol]
   Genes: HP1174

14. L-glutamine transport via ABC system (GLNabc), EC 3.6.3.21
   ATP C10H12N5O13P3 [cytosol] + gln-L [extracellular space] + H2O [cytosol] => ADP C10H12N5O10P2 [cytosol] + gln-L [cytosol] + H+ [cytosol] + Phosphate [cytosol]
   Genes: (HP1169 and HP1170) and HP1171 and HP1172

15. L-glutamate transport via proton symport, reversible (GLUt2r)
   glu-L [extracellular space] + H+ [extracellular space] <=> glu-L [cytosol] + H+ [cytosol]
   Genes: HP1506

16. H2CO3 transport (H2CO3TP)
   Carbonic acid [extracellular space] <=> Carbonic acid [cytosol]

17. Heme transport via ABC system (HEMEti), EC 3.6.3.41
   ATP C10H12N5O13P3 [cytosol] + H2O [cytosol] + Protoheme C34H30FeN4O4 [extracellular space] => ADP C10H12N5O10P2 [cytosol] + H+ [cytosol] + Protoheme C34H30FeN4O4 [cytosol] + Phosphate [cytosol]

18. L-histidine transport via ABC system (HISabc), EC 3.6.3.21
   ATP C10H12N5O13P3 [cytosol] + H2O [cytosol] + his-L [extracellular space] => ADP C10H12N5O10P2 [cytosol] + H+ [cytosol] + his-L [cytosol] + Phosphate [cytosol]

19. L-isoleucine transport via ABC system (ILEabc)
   ATP C10H12N5O13P3 [cytosol] + H2O [cytosol] + ile-L [extracellular space] => ADP C10H12N5O10P2 [cytosol] + H+ [cytosol] + ile-L [cytosol] + Phosphate [cytosol]

20. L-leucine transport via ABC system (LEUabc)
   ATP C10H12N5O13P3 [cytosol] + H2O [cytosol] + leu-L [extracellular space] => ADP C10H12N5O10P2 [cytosol] + H+ [cytosol] + leu-L [cytosol] + Phosphate [cytosol]

21. L-malate reversible transport via proton symport (MALt2r)
   H+ [extracellular space] + mal-L [extracellular space] <=> H+ [cytosol] + mal-L [cytosol]
   Genes: HP0724

22. L-methionine transport via ABC system (METabc)
   ATP C10H12N5O13P3 [cytosol] + H2O [cytosol] + met-L [extracellular space] => ADP C10H12N5O10P2 [cytosol] + H+ [cytosol] + met-L [cytosol] + Phosphate [cytosol]

23. nickel transport via ABC system (NIabc), EC 3.6.3.24
   ATP C10H12N5O13P3 [cytosol] + H2O [cytosol] + Nickel [extracellular space] => ADP C10H12N5O10P2 [cytosol] + H+ [cytosol] + Nickel [cytosol] + Phosphate [cytosol]
   Genes: HP1077 and HP1576

24. L-phenylalanine reversible transport via proton symport (PHEt2r)
   H+ [extracellular space] + phe-L [extracellular space] <=> H+ [cytosol] + phe-L [cytosol]

25. pimelate transport via diffusion, reversible (PIMEtr)
   Pimelate [extracellular space] <=> Pimelate [cytosol]

26. L-proline transport via ABC system (PROabc)
   ATP C10H12N5O13P3 [cytosol] + H2O [cytosol] + pro-L [extracellular space] => ADP C10H12N5O10P2 [cytosol] + H+ [cytosol] + Phosphate [cytosol] + pro-L [cytosol]
   Genes: HP0819 and HP0818

27. L-serine reversible transport via proton symport (SERt2r)
   H+ [extracellular space] + ser-L [extracellular space] <=> H+ [cytosol] + ser-L [cytosol]
   Genes: HP0133

28. sulfate transport via ABC system (SULabc), EC 3.6.3.25
   ATP C10H12N5O13P3 [cytosol] + H2O [cytosol] + Sulfate [extracellular space] => ADP C10H12N5O10P2 [cytosol] + H+ [cytosol] + Phosphate [cytosol] + Sulfate [cytosol]
   Genes: HP0228

29. thymidine transport in via proton symport (THMDt2)
   H+ [extracellular space] + Thymidine C10H14N2O5 [extracellular space] => H+ [cytosol] + Thymidine C10H14N2O5 [cytosol]
   Genes: HP1180

30. thiamine transport via ABC system (THMabc)
   ATP C10H12N5O13P3 [cytosol] + H2O [cytosol] + Thiamin [extracellular space] => ADP C10H12N5O10P2 [cytosol] + H+ [cytosol] + Phosphate [cytosol] + Thiamin [cytosol]

31. L-threonine reversible transport via proton symport (THRt2r)
   H+ [extracellular space] + thr-L [extracellular space] <=> H+ [cytosol] + thr-L [cytosol]

32. L-tryptophan reversible transport via proton symport (TRPt2r)
   H+ [extracellular space] + trp-L [extracellular space] <=> H+ [cytosol] + trp-L [cytosol]

33. L-tyrosine reversible transport via proton symport (TYRt2r)
   H+ [extracellular space] + tyr-L [extracellular space] <=> H+ [cytosol] + tyr-L [cytosol]

34. uracil transport in via proton symport (URAt2)
   H+ [extracellular space] + Uracil [extracellular space] => H+ [cytosol] + Uracil [cytosol]

35. L-valine transport via ABC system (VALabc)
   ATP C10H12N5O13P3 [cytosol] + H2O [cytosol] + val-L [extracellular space] => ADP C10H12N5O10P2 [cytosol] + H+ [cytosol] + Phosphate [cytosol] + val-L [cytosol]

36. xanthine transport in via proton symport (XANt2)
   H+ [extracellular space] + Xanthine [extracellular space] => H+ [cytosol] + Xanthine [cytosol]

37. nitrate transport in via proton symport (NO3t2)
   H+ [extracellular space] + Nitrate [extracellular space] => H+ [cytosol] + Nitrate [cytosol]

38. nitrate transport out via proton antiport (NO3t3)
   H+ [extracellular space] + Nitrate [cytosol] => H+ [cytosol] + Nitrate [extracellular space]